Gut microbiome atlas model msp_0681: Benzoate degradation
Organism: Prevotella sp. CAG:617 (metagenomic species pangenome msp_0681)
8 reactions.
The model file names no subsystems; reactions are grouped by the subsystem or pathway that their identifiers have in BiGG, VMH, KEGG or MetaCyc, so a group may be only a fragment of its pathway.

1. 2,3-Dihydroxybenzoate carboxy-lyase (rxn00592), EC 4.1.1.46
   H+ + 2,3-Dihydroxybenzoate => CO2 + Catechol  (cytosol)

2. (S)-3-Hydroxybutanoyl-CoA:NADP+ oxidoreductase (rxn01452), EC 1.1.1.157
   NADPH + H+ + Acetoacetyl-CoA => NADP + (S)-3-Hydroxybutyryl-CoA  (cytosol)

3. 4-Carboxymuconolactone carboxy-lyase (rxn02483), EC 4.1.1.44
   H+ + 4-Carboxymuconolactone <=> CO2 + 3-oxoadipate-enol-lactone  (cytosol)

4. 2-Hydroxy-2-hydropyrone-4,6-dicarboxylate:NAD+ 6-oxidoreductase (rxn02981), EC 1.2.1.45
   NAD + 2-Hydroxy-2-hydropyrone-4,6-dicarboxylate => NADH + H+ + 2-Pyrone-4,6-dicarboxylate  (cytosol)

5. 2-Hydroxy-2-hydropyrone-4,6-dicarboxylate:NADP+ 6-oxidoreductase (rxn02982), EC 1.2.1.45
   NADP + 2-Hydroxy-2-hydropyrone-4,6-dicarboxylate <=> NADPH + H+ + 2-Pyrone-4,6-dicarboxylate  (cytosol)

6. rxn03864, EC 1.1.1.-
   NADH + H+ + 2-Oxocyclohexane-1-carbonyl-CoA => NAD + 2-Hydroxycyclohexane-1-carboxyl-CoA  (cytosol)

7. benzoate 1,2-dioxygenase (rxn03897), EC 1.14.12.10
   NADH + O2 + H+ + Benzoate => NAD + cis-1,2-dihydroxybenzoate  (cytosol)

8. rxn03898, EC 1.14.12.10
   NADPH + O2 + H+ + Benzoate => NADP + cis-1,2-dihydroxybenzoate  (cytosol)